Galactose metabolism in Streptococcus pneumoniae GA44500
Subsystem of AGORA2 Streptococcus pneumoniae GA44500, a genome-scale metabolic model of Streptococcus pneumoniae GA44500, version 2.01. It holds 9 reactions and 10 genes.

1. 6-phospho-beta-galactosidase, EC 3.2.1.85
   H2O + Lactose 6-phosphate <=> 6-Phospho-D-galactose + D-glucose  (cytosol)

2. 6-phospho-beta-galactosidase, EC 3.2.1.85
   H2O + Lactose 6-phosphate <=> 6-Phospho-D-galactose + beta D-glucose  (cytosol)
   Genes: SPAR85_RS09670
   MetaNetX MNXR59466

3. galactose-6-phosphate isomerase, EC 5.3.1.26
   6-Phospho-D-galactose <=> D-Tagatose 6-phosphate  (cytosol)
   Genes: SPAR85_RS09705 or SPAR85_RS09700
   MetaNetX MNXR55526

4. b-galactosidase, EC 3.2.1.23
   H2O + Lactose => D-Galactose + D-glucose  (cytosol)
   Genes: SPAR85_RS04670 or SPAR85_RS07155
   MetaNetX MNXR93705

5. Galactokinase, EC 2.7.1.6
   ATP + D-Galactose => ADP + D-galactopyranose 1-phosphate + H+  (cytosol)
   Genes: SPAR85_RS12995
   MetaNetX MNXR32659

6. Galactose-1-Phosphate Uridylyltransferase, EC 2.7.7.10, 2.7.7.64
   D-galactopyranose 1-phosphate + H+ + UTP <=> Diphosphate + UDP-D-galactose(2-)  (cytosol)
   Genes: SPAR85_RS12990
   Rhea 14212; KEGG R00502; MetaNetX MNXR100014

7. UDPglucose 4-Epimerase, EC 5.1.3.2
   UDPglucose <=> UDP-D-galactose(2-)  (cytosol)
   Genes: SPAR85_RS13060 or SPAR85_RS12875 or SPAR85_RS11775
   KEGG R00291; MetaNetX MNXR105057

8. UDPglucose-Hexose-1-Phosphate Uridylyltransferase, EC 2.7.7.12
   D-galactopyranose 1-phosphate + UDPglucose <=> D-Glucose 1-phosphate + UDP-D-galactose(2-)  (cytosol)
   KEGG R00955; MetaNetX MNXR105090

9. Tagatose-bisphosphate aldolase, EC 4.1.2.40
   D-Tagatose 1,6-biphosphate <=> Dihydroxyacetone phosphate + Glyceraldehyde 3-phosphate  (cytosol)
   MetaNetX MNXR51075

Genes: SPAR85_RS09670, SPAR85_RS09705, SPAR85_RS09700, SPAR85_RS12995, SPAR85_RS12990, SPAR85_RS04670, SPAR85_RS07155, SPAR85_RS13060, SPAR85_RS12875, SPAR85_RS11775